leucinedegradationI in an organism or community that the file does not name
Subsystem of PlantCoreMetabolism v1.3.0 (cropsinsilico/tissue-specific-FBA-models), a genome-scale metabolic model of an organism or community that the file does not name. It holds 9 reactions and 29 genes.

1. BRANCHED-CHAINAMINOTRANSFERLEU-RXN:Branched-chain amino acid aminotransferase, EC 2.6.1.42
   L-Leucine + 2-KETOGLUTARATE <=> L-Glutamate + 2K-4CH3-PENTANOATE  (m1)
   Genes: Glyma.07G186000 or Glyma.04G049200 or Glyma.08G063000 or Glyma.07G168700 or Glyma.01G196300 or Glyma.06G050100 or Glyma.08G063300 or Glyma.08G063200 or Glyma.07G186100 or Glyma.10G156700 or Glyma.11G045300 or Glyma.03G240100

2. 2KETO-4METHYL-PENTANOATE-DEHYDROG-RXN:NIL
   CO-A + 2K-4CH3-PENTANOATE + NAD => CARBON-DIOXIDE + NADH + ISOVALERYL-COA  (m1)
   Genes: Glyma.17G028000 or Glyma.07G246000 or Glyma.18G148300 or Glyma.04G243000 or Glyma.06G120300 or Glyma.04G212100

3. BRANCHED-CHAINAMINOTRANSFERLEU-RXN:Branched-chain amino acid aminotransferase, EC 2.6.1.42
   L-Leucine + 2-KETOGLUTARATE <=> L-Glutamate + 2K-4CH3-PENTANOATE  (compartment p1)
   Genes: Glyma.07G186000 or Glyma.04G049200 or Glyma.08G063000 or Glyma.07G168700 or Glyma.01G196300 or Glyma.06G050100 or Glyma.08G063300 or Glyma.08G063200 or Glyma.07G186100 or Glyma.10G156700 or Glyma.11G045300 or Glyma.03G240100

4. METHYLCROTONYL-COA-CARBOXYLASE-RXN:Methylcrotonyl-CoA carboxylase, EC 6.4.1.4
   3-METHYL-CROTONYL-COA + 0.9 ATP + 0.1 aATP + H2CO3 => 0.9 H+ + Pi + TRANS-3-METHYL-GLUTACONYL-COA + 0.8 ADP + 0.2 aADP  (m1)
   Genes: Glyma.07G213500 or Glyma.10G028700 or Glyma.02G131500 or Glyma.02G145300

5. METHYLGLUTACONYL-COA-HYDRATASE-RXN:Methylglutaconyl-CoA hydratase, EC 4.2.1.18
   TRANS-3-METHYL-GLUTACONYL-COA + H2O => 3-HYDROXY-3-METHYL-GLUTARYL-COA  (m1)
   Genes: Glyma.17G145600 or Glyma.05G063900

6. HYDROXYMETHYLGLUTARYL-COA-LYASE-RXN:Hydroxymethylglutaryl-CoA lyase, EC 4.1.3.4
   3-HYDROXY-3-METHYL-GLUTARYL-COA => 3-KETOBUTYRATE + ACETYL-COA  (m1)
   Genes: Glyma.07G235400 or Glyma.14G036600 or Glyma.20G043000 or Glyma.19G128600 or Glyma.02G277900

7. 2KETO-4METHYL-PENTANOATE-DEHYDROG-RXN:NIL
   CO-A + 2K-4CH3-PENTANOATE + NAD => CARBON-DIOXIDE + NADH + ISOVALERYL-COA  (m2)
   Genes: Glyma.17G028000 or Glyma.07G246000 or Glyma.18G148300 or Glyma.04G243000 or Glyma.06G120300 or Glyma.04G212100

8. METHYLCROTONYL-COA-CARBOXYLASE-RXN:Methylcrotonyl-CoA carboxylase, EC 6.4.1.4
   3-METHYL-CROTONYL-COA + 0.9 ATP + 0.1 aATP + H2CO3 => 0.9 H+ + Pi + TRANS-3-METHYL-GLUTACONYL-COA + 0.8 ADP + 0.2 aADP  (m2)
   Genes: Glyma.07G213500 or Glyma.10G028700 or Glyma.02G131500 or Glyma.02G145300

9. METHYLGLUTACONYL-COA-HYDRATASE-RXN:Methylglutaconyl-CoA hydratase, EC 4.2.1.18
   TRANS-3-METHYL-GLUTACONYL-COA + H2O => 3-HYDROXY-3-METHYL-GLUTARYL-COA  (m2)
   Genes: Glyma.17G145600 or Glyma.05G063900

Genes: Glyma.17G028000, Glyma.07G246000, Glyma.18G148300, Glyma.04G243000, Glyma.06G120300, Glyma.04G212100, Glyma.17G145600, Glyma.05G063900, Glyma.07G235400, Glyma.14G036600, Glyma.20G043000, Glyma.19G128600, Glyma.02G277900, Glyma.07G186000, Glyma.04G049200, Glyma.08G063000, Glyma.07G168700, Glyma.01G196300, Glyma.06G050100, Glyma.08G063300, Glyma.08G063200, Glyma.07G186100, Glyma.10G156700, Glyma.11G045300, Glyma.03G240100, Glyma.07G213500, Glyma.10G028700, Glyma.02G131500, Glyma.02G145300